Reactions with no subsystem in an organism or community that the file does not name (part 1 of 11)
Subsystem of pairedModel_AS40_Kbase.sbml_I3M17_Kbase (ashi198/FBA_analysis), a genome-scale metabolic model of an organism or community that the file does not name. It holds 1850 reactions.

1. S malate NAD plus oxidoreductase
   NAD + L Malate <-> H plus + NADH + Oxaloacetate  (cytosol_0)
   Note: PROTEIN_ASSOCIATION:AS40.fsa_assembly.RAST.CDS.2053

2. ATP oxaloacetate carboxy lyase transphosphorylatingphosphoenolpyruvate forming
   ATP + Oxaloacetate -> ADP + CO2 + Phosphoenolpyruvate  (cytosol_0)
   Note: PROTEIN_ASSOCIATION:(AS40.fsa_assembly.RAST.CDS.1460 or AS40.fsa_assembly.RAST.CDS.463)

3. ATP pyruvate 2 O phosphotransferase
   H plus + ADP + Phosphoenolpyruvate -> ATP + Pyruvate  (cytosol_0)
   Note: PROTEIN_ASSOCIATION:AS40.fsa_assembly.RAST.CDS.1338

4. Pyruvate carbon dioxide ligase ADP forming
   ATP + Pyruvate + H2CO3 <-> H plus + ADP + Oxaloacetate + Phosphate  (cytosol_0)
   Note: PROTEIN_ASSOCIATION:(AS40.fsa_assembly.RAST.CDS.1938 or AS40.fsa_assembly.RAST.CDS.748)

5. phosphate oxaloacetate carboxy lyase adding phosphatephosphoenolpyruvate forming
   H plus + Oxaloacetate + Phosphate <-> CO2 + Phosphoenolpyruvate + H2O  (cytosol_0)
   Note: PROTEIN_ASSOCIATION:AS40.fsa_assembly.RAST.CDS.1007

6. 2 phospho D glycerate hydro lyase phosphoenolpyruvate forming
   2 Phospho D glycerate <-> Phosphoenolpyruvate + H2O  (cytosol_0)
   Note: PROTEIN_ASSOCIATION:AS40.fsa_assembly.RAST.CDS.1902

7. phosphoenolpyruvate D arabinose 5 phosphate C 1 carboxyvinyltransferase phosphate hydrolysing 2 carboxy 2 oxoethyl forming
   Phosphoenolpyruvate + H2O + D Arabinose5 phosphate -> Phosphate + 3 Deoxy D manno octulosonate8 phosphate  (cytosol_0)
   Note: PROTEIN_ASSOCIATION:AS40.fsa_assembly.RAST.CDS.576

8. 3 Deoxy D manno octulosonate 8 phosphate 8 phosphohydrolase
   H2O + 3 Deoxy D manno octulosonate8 phosphate -> Phosphate + KDO  (cytosol_0)
   Note: PROTEIN_ASSOCIATION:(AS40.fsa_assembly.RAST.CDS.3714 or AS40.fsa_assembly.RAST.CDS.291)

9. CTP 3 deoxy D manno octulosonate cytidylyltransferase
   CTP + KDO -> PPi + H plus + CMP KDO  (cytosol_0)
   Note: PROTEIN_ASSOCIATION:(AS40.fsa_assembly.RAST.CDS.3213 or AS40.fsa_assembly.RAST.CDS.3216)

10. S 3 Hydroxybutanoyl CoA NADP plus oxidoreductase
   H plus + NADPH + Acetoacetyl CoA -> NADP + S 3 Hydroxybutyryl CoA  (cytosol_0)
   Note: PROTEIN_ASSOCIATION:AS40.fsa_assembly.RAST.CDS.2965

11. S 3 Hydroxybutanoyl CoA hydro lyase
   S 3 Hydroxybutyryl CoA -> H2O + Crotonyl CoA  (cytosol_0)
   Note: PROTEIN_ASSOCIATION:AS40.fsa_assembly.RAST.CDS.1408

12. Butanoyl CoA oxygen 2 oxidoreductase
   FADH2 + Crotonyl CoA -> H plus + FAD + Butyryl CoA  (cytosol_0)
   Note: PROTEIN_ASSOCIATION:(AS40.fsa_assembly.RAST.CDS.1955 or AS40.fsa_assembly.RAST.CDS.545)

13. oxalosuccinate carboxy lyase 2 oxoglutarate forming
   H plus + Oxalosuccinate -> CO2 + 2 Oxoglutarate  (cytosol_0)
   Note: PROTEIN_ASSOCIATION:AS40.fsa_assembly.RAST.CDS.2455

14. R00621
   H plus + TPP + 2 Oxoglutarate -> CO2 + 3 Carboxy 1 hydroxypropyl ThPP  (cytosol_0)
   Note: PROTEIN_ASSOCIATION:AS40.fsa_assembly.RAST.CDS.938

15. R03316
   Lipoamide + 3 Carboxy 1 hydroxypropyl ThPP <-> TPP + S Succinyldihydrolipoamide  (cytosol_0)
   Note: PROTEIN_ASSOCIATION:AS40.fsa_assembly.RAST.CDS.938

16. pyruvate thiamin diphosphate acetaldehydetransferase decarboxylating
   H plus + TPP + Pyruvate -> CO2 + 2 Hydroxyethyl ThPP  (cytosol_0)
   Note: PROTEIN_ASSOCIATION:((AS40.fsa_assembly.RAST.CDS.2163 and AS40.fsa_assembly.RAST.CDS.2164) or (AS40.fsa_assembly.RAST.CDS.840 and AS40.fsa_assembly.RAST.CDS.1752))

17. R03270
   Lipoamide + 2 Hydroxyethyl ThPP -> TPP + S Acetyldihydrolipoamide  (cytosol_0)
   Note: PROTEIN_ASSOCIATION:(AS40.fsa_assembly.RAST.CDS.840 and AS40.fsa_assembly.RAST.CDS.1752)

18. R07600
   Lipoamide + 2 Methyl 1 hydroxypropyl TPP <-> TPP + S 2 Methylpropionyl dihydrolipoamide  (cytosol_0)
   Note: PROTEIN_ASSOCIATION:(AS40.fsa_assembly.RAST.CDS.2507 and AS40.fsa_assembly.RAST.CDS.2507)

19. R07603
   H plus + TPP + 3MOP -> CO2 + 2 Methyl 1 hydroxybutyl TPP  (cytosol_0)
   Note: PROTEIN_ASSOCIATION:(AS40.fsa_assembly.RAST.CDS.2507 and AS40.fsa_assembly.RAST.CDS.2507)

20. R07604
   Lipoamide + 2 Methyl 1 hydroxybutyl TPP <-> TPP + S 2 Methylbutanoyl dihydrolipoamide E  (cytosol_0)
   Note: PROTEIN_ASSOCIATION:(AS40.fsa_assembly.RAST.CDS.2507 and AS40.fsa_assembly.RAST.CDS.2507)

21. R07602
   Lipoamide + 3 Methyl 1 hydroxybutyl TPP <-> TPP + S 3 Methylbutanoyl dihydrolipoamide E  (cytosol_0)
   Note: PROTEIN_ASSOCIATION:(AS40.fsa_assembly.RAST.CDS.2507 and AS40.fsa_assembly.RAST.CDS.2507)

22. R07599
   H plus + TPP + 3 Methyl 2 oxobutanoate -> 2 Methyl 1 hydroxypropyl TPP + CO2  (cytosol_0)
   Note: PROTEIN_ASSOCIATION:(AS40.fsa_assembly.RAST.CDS.2507 and AS40.fsa_assembly.RAST.CDS.2507)

23. R07601
   H plus + TPP + 4MOP -> CO2 + 3 Methyl 1 hydroxybutyl TPP  (cytosol_0)
   Note: PROTEIN_ASSOCIATION:(AS40.fsa_assembly.RAST.CDS.2507 and AS40.fsa_assembly.RAST.CDS.2507)

24. S 2 Aceto 2 hydroxybutanoate pyruvate lyase carboxylating
   2 Hydroxyethyl ThPP + 2 Oxobutyrate <-> TPP + 2 Aceto 2 hydroxybutanoate  (cytosol_0)
   Note: PROTEIN_ASSOCIATION:(AS40.fsa_assembly.RAST.CDS.2164 and AS40.fsa_assembly.RAST.CDS.2163)

25. GramNegativeBiomass auto biomass
   0.00280616 TPP + 0.179456 L Serine + 0.00280616 CoA + 40.1102 ATP + 0.00280616 UDP N acetylglucosamine + 0.00280616 NAD + 0.0106716 dCTP + 0.00280616 NADP + 35.5403 H2O + 0.00280616 ACP + DNA replication + 0.00280616 Ubiquinone 8 + 0.50987 Glycine + 0.200831 L Aspartate + 0.135407 GTP + 0.00280616 Sulfate + 0.0841036 CTP + 0.0761465 L Cysteine + 0.219088 L Glutamate + 0.00280616 10 Formyltetrahydrofolate + 0.00280616 5 Methyltetrahydrofolate + 0.00280616 S Adenosyl L methionine + 0.0213753 dATP + 0.154519 L Phenylalanine + 0.427934 L Alanine + 0.00280616 Pyridoxal phosphate + 0.00280616 FAD + 0.00280616 Menaquinone 8 + 0.00280616 2 Demethylmenaquinone 8 + 0.0311453 phosphatidylethanolamine dioctadecanoyl + 0.00280616 Cu2 plus + 0.00280616 Tetrahydrofolate + 0.246697 L Arginine + 0.0908319 UTP + 0.0213753 TTP + 0.219088 L Glutamine + 0.184355 L Proline + 0.0106716 dGTP + 0.00280616 K plus + 0.120677 L Tyrosine + 0.127801 L Methionine + 0.00280616 Heme + 0.00280616 Riboflavin + 0.00280616 FMN + 0.241799 L Isoleucine + 0.211073 L Threonine + RNA transcription + 0.375389 L Leucine + 0.00280616 BIOT + Protein biosynthesis + 0.0472019 L Tryptophan + 0.0792636 L Histidine + 0.285438 L Lysine + 0.00280616 Mg + 0.00280616 Fe2 plus + 0.00280616 Zn2 plus + 0.00280616 fe3 + 0.00280616 Mn2 plus + 0.00280616 Co2 plus + 0.00280616 Putrescine + 0.00280616 GSH + 0.00280616 Calomide + 0.352233 L Valine + 0.00280616 Siroheme + 0.0250106 Bactoprenyl diphosphate + 0.0250106 Peptidoglycan polymer n subunits + 0.200831 L Asparagine + 0.0250106 core oligosaccharide lipid A + 0.0311453 Phosphatidylglycerol dioctadecanoyl + 0.00280616 Cl + 0.00280616 Ca2 plus + 0.0311453 Stearoylcardiolipin B subtilis + 0.00280616 Spermidine -> 0.484612 PPi + 40 H plus + 40 ADP + 39.9972 Phosphate + 0.00280616 apo ACP + 0.00280616 Cobinamide + 0.0250106 Peptidoglycan polymer n 1 subunits + 0.00280616 Dimethylbenzimidazole + Biomass  (cytosol_0)
   Note: PROTEIN_ASSOCIATION:
PROTEIN_CLASS:

26. dihydrolipoylprotein NAD plus oxidoreductase
   NAD + Dihydrolipolprotein <-> H plus + NADH + Lipoylprotein  (cytosol_0)
   Note: PROTEIN_ASSOCIATION:(AS40.fsa_assembly.RAST.CDS.2740 or AS40.fsa_assembly.RAST.CDS.2782)

27. NIRBD RXNc
   5 H plus + 3 NADH + Nitrite -> 3 NAD + 2 H2O + NH3  (cytosol_0)
   Note: PROTEIN_ASSOCIATION:(AS40.fsa_assembly.RAST.CDS.1926 or ((AS40.fsa_assembly.RAST.CDS.2820 or AS40.fsa_assembly.RAST.CDS.2819) and AS40.fsa_assembly.RAST.CDS.2826))

28. NADH dehydrogenase menaquinone 8 0 protons
   H plus + NADH + Menaquinone 8 -> NAD + Menaquinol 8  (cytosol_0)
   Note: PROTEIN_ASSOCIATION:(AS40.fsa_assembly.RAST.CDS.668 or AS40.fsa_assembly.RAST.CDS.2783)

29. ADOMET DMK METHYLTRANSFER RXNc
   2 Demethylmenaquinol 8 + S Adenosyl L methionine <-> H plus + S Adenosyl homocysteine + Menaquinol 8  (cytosol_0)
   Note: PROTEIN_ASSOCIATION:AS40.fsa_assembly.RAST.CDS.1817

30. S adenosyl L methionine uroporphyrinogen III C methyltransferase
   S Adenosyl L methionine + UroporphyrinogenIII <-> H plus + S Adenosyl homocysteine + Precorrin 1  (cytosol_0)
   Note: PROTEIN_ASSOCIATION:(AS40.fsa_assembly.RAST.CDS.242 or AS40.fsa_assembly.RAST.CDS.3468)

31. S adenosyl L methionine precorrin 1 C methyltransferase
   S Adenosyl L methionine + Precorrin 1 <-> S Adenosyl homocysteine + Precorrin 2  (cytosol_0)
   Note: PROTEIN_ASSOCIATION:(AS40.fsa_assembly.RAST.CDS.3468 or AS40.fsa_assembly.RAST.CDS.242)

32. S Adenosyl L homocysteine hydrolase
   H2O + S Adenosyl homocysteine <-> Adenosine + Homocysteine  (cytosol_0)
   Note: PROTEIN_ASSOCIATION:AS40.fsa_assembly.RAST.CDS.1478

33. L Serine hydro lyase adding homocysteine
   L Serine + Homocysteine <-> H2O + Cystathionine  (cytosol_0)
   Note: PROTEIN_ASSOCIATION:AS40.fsa_assembly.RAST.CDS.2537

34. 5 Methyltetrahydropteroyltri L glutamate L homocysteine S methyltransferase
   Homocysteine + 5 Methyltetrahydropteroyltri L glutamate <-> Tetrahydropteroyltri L glutamate + L Methionine  (cytosol_0)
   Note: PROTEIN_ASSOCIATION:AS40.fsa_assembly.RAST.CDS.2788

35. ATP L methionine S adenosyltransferase
   ATP + H2O + L Methionine -> PPi + H plus + Phosphate + S Adenosyl L methionine  (cytosol_0)
   Note: PROTEIN_ASSOCIATION:AS40.fsa_assembly.RAST.CDS.2161

36. Methyltransferase
   S Adenosyl L methionine + Tetrahydropteroyltri L glutamate -> H plus + S Adenosyl homocysteine + 5 Methyltetrahydropteroyltri L glutamate  (cytosol_0)
   Note: PROTEIN_ASSOCIATION:AS40.fsa_assembly.RAST.CDS.2788

37. D glyceraldehyde 3 phosphate NAD plus oxidoreductase phosphorylating
   NAD + Phosphate + Glyceraldehyde3 phosphate <-> H plus + NADH + 1 3 Bisphospho D glycerate  (cytosol_0)
   Note: PROTEIN_ASSOCIATION:(AS40.fsa_assembly.RAST.CDS.721 or AS40.fsa_assembly.RAST.CDS.2905 or AS40.fsa_assembly.RAST.CDS.10)

38. acetaldehyde NAD plus oxidoreductase CoA acetylating
   CoA + NAD + Acetaldehyde <-> H plus + Acetyl CoA + NADH  (cytosol_0)
   Note: PROTEIN_ASSOCIATION:(AS40.fsa_assembly.RAST.CDS.3598 or AS40.fsa_assembly.RAST.CDS.3163)

39. Acetyl CoA acetyl CoA C acetyltransferase
   2 Acetyl CoA -> CoA + Acetoacetyl CoA  (cytosol_0)
   Note: PROTEIN_ASSOCIATION:AS40.fsa_assembly.RAST.CDS.2795

40. S 3 Hydroxybutanoyl CoA NAD plus oxidoreductase
   H plus + NADH + Acetoacetyl CoA -> NAD + S 3 Hydroxybutyryl CoA  (cytosol_0)
   Note: PROTEIN_ASSOCIATION:(AS40.fsa_assembly.RAST.CDS.2218 or AS40.fsa_assembly.RAST.CDS.1408)

41. succinyl CoA acetoacetate CoA transferase
   Succinyl CoA + Acetoacetate <-> Acetoacetyl CoA + Succinate  (cytosol_0)
   Note: PROTEIN_ASSOCIATION:(AS40.fsa_assembly.RAST.CDS.1623 or AS40.fsa_assembly.RAST.CDS.1622)

42. Succinate CoA ligase ADP forming
   CoA + ATP + Succinate <-> ADP + Phosphate + Succinyl CoA  (cytosol_0)
   Note: PROTEIN_ASSOCIATION:(AS40.fsa_assembly.RAST.CDS.3033 and AS40.fsa_assembly.RAST.CDS.318)

43. succinyl CoA enzyme N6 dihydrolipoyllysine S succinyltransferase
   Dihydrolipoamide + Succinyl CoA <-> CoA + S Succinyldihydrolipoamide  (cytosol_0)
   Note: PROTEIN_ASSOCIATION:AS40.fsa_assembly.RAST.CDS.937

44. Methylmalonyl CoA CoA carbonylmutase
   Succinyl CoA -> L methylmalonyl CoA  (cytosol_0)
   Note: PROTEIN_ASSOCIATION:(AS40.fsa_assembly.RAST.CDS.2360 or AS40.fsa_assembly.RAST.CDS.500 or AS40.fsa_assembly.RAST.CDS.502)

45. Succinyl CoA 3 oxoadipate CoA transferase
   5 H plus + Succinyl CoA + 3 Oxoadipate <-> Succinate + 3 Oxoadipyl CoA  (cytosol_0)
   Note: PROTEIN_ASSOCIATION:(AS40.fsa_assembly.RAST.CDS.1623 or AS40.fsa_assembly.RAST.CDS.1622)

46. fumarate reductase complex ie FRD involved in anaerobic respiration repressed in aerobic respiration
   Ubiquinone 8 + Succinate -> Fumarate + Ubiquinol 8  (cytosol_0)
   Note: PROTEIN_ASSOCIATION:(AS40.fsa_assembly.RAST.CDS.1031 or AS40.fsa_assembly.RAST.CDS.1032 or AS40.fsa_assembly.RAST.CDS.1033)

47. S malate hydro lyase fumarate forming
   L Malate <-> Fumarate + H2O  (cytosol_0)
   Note: PROTEIN_ASSOCIATION:AS40.fsa_assembly.RAST.CDS.2528

48. N6 1 2 dicarboxyethylAMP AMP lyase fumarate forming
   Adenylosuccinate <-> Fumarate + AMP  (cytosol_0)
   Note: PROTEIN_ASSOCIATION:(AS40.fsa_assembly.RAST.CDS.2284 or AS40.fsa_assembly.RAST.CDS.2284)

49. 2 Nomega L argininosuccinate arginine lyase fumarate forming
   L Argininosuccinate <-> Fumarate + L Arginine  (cytosol_0)
   Note: PROTEIN_ASSOCIATION:AS40.fsa_assembly.RAST.CDS.2189

50. L arginine carboxy lyase agmatine forming
   H plus + L Arginine -> CO2 + Agmatine  (cytosol_0)
   Note: PROTEIN_ASSOCIATION:AS40.fsa_assembly.RAST.CDS.1726

51. Agmatine amidinohydrolase
   H2O + Agmatine -> Urea + Putrescine  (cytosol_0)
   Note: PROTEIN_ASSOCIATION:AS40.fsa_assembly.RAST.CDS.1727

52. 4 fumarylacetoacetate fumarylhydrolase
   H plus + Fumarate + Acetoacetate <-> H2O + Fumarylacetoacetate  (cytosol_0)
   Note: PROTEIN_ASSOCIATION:(AS40.fsa_assembly.RAST.CDS.3376 or (AS40.fsa_assembly.RAST.CDS.2041 or AS40.fsa_assembly.RAST.CDS.2107))

53. 1 5 Phosphoribosyl 5 amino 4 N succinocarboxamide imidazole AMP lyase
   SAICAR <-> H plus + Fumarate + AICAR  (cytosol_0)
   Note: PROTEIN_ASSOCIATION:AS40.fsa_assembly.RAST.CDS.2284

54. ATP riboflavin 5 phosphotransferase
   ATP + Riboflavin <-> H plus + ADP + FMN  (cytosol_0)
   Note: PROTEIN_ASSOCIATION:AS40.fsa_assembly.RAST.CDS.1100

55. ATP FMN adenylyltransferase
   ATP + FMN -> PPi + FAD  (cytosol_0)
   Note: PROTEIN_ASSOCIATION:AS40.fsa_assembly.RAST.CDS.1100

56. S 3 Hydroxytetradecanoyl CoA NAD plus oxidoreductase
   NAD + S 3 Hydroxytetradecanoyl CoA <-> H plus + NADH + 3 Oxotetradecanoyl CoA  (cytosol_0)
   Note: PROTEIN_ASSOCIATION:AS40.fsa_assembly.RAST.CDS.2218

57. ATP D tagatose 6 phosphate 1 phosphotransferase
   ATP + D Tagatose 6 phosphate <-> H plus + ADP + D Tagatose 1 6 biphosphate  (cytosol_0)
   Note: PROTEIN_ASSOCIATION:AS40.fsa_assembly.RAST.CDS.2904

58. carbonate hydro lyase carbon dioxide forming
   H plus + H2CO3 <-> CO2 + H2O  (cytosol_0)
   Note: PROTEIN_ASSOCIATION:((AS40.fsa_assembly.RAST.CDS.1064 or AS40.fsa_assembly.RAST.CDS.1061) or AS40.fsa_assembly.RAST.CDS.1981)

59. R03544
   H plus + NADH + Butanal -> NAD + n Butanol  (cytosol_0)
   Note: PROTEIN_ASSOCIATION:AS40.fsa_assembly.RAST.CDS.3155

60. ethanol NAD plus oxidoreductase
   NAD + Ethanol <-> H plus + NADH + Acetaldehyde  (cytosol_0)
   Note: PROTEIN_ASSOCIATION:(AS40.fsa_assembly.RAST.CDS.3598 or AS40.fsa_assembly.RAST.CDS.3163)

61. ammonia ferricytochrome c oxidoreductase
   2 H2O + NH3 + 6 Cytochrome c3 plus <-> 8 H plus + Nitrite + 6 Cytochrome c2 plus  (cytosol_0)
   Note: PROTEIN_ASSOCIATION:AS40.fsa_assembly.RAST.CDS.2857

62. dihydronicotinamide adenine dinucleotide coenzyme Q reductase
   H plus + NADH + Ubiquinone 8 -> NAD + Ubiquinol 8  (cytosol_0)
   Note: PROTEIN_ASSOCIATION:((AS40.fsa_assembly.RAST.CDS.2783 or AS40.fsa_assembly.RAST.CDS.668) or AS40.fsa_assembly.RAST.CDS.3154)

63. ATP D ribose 5 phosphate diphosphotransferase
   ATP + ribose 5 phosphate <-> H plus + PRPP + AMP  (cytosol_0)
   Note: PROTEIN_ASSOCIATION:AS40.fsa_assembly.RAST.CDS.1104

64. Isocitrate NADP plus oxidoreductase
   NADP + Isocitrate <-> H plus + NADPH + Oxalosuccinate  (cytosol_0)
   Note: PROTEIN_ASSOCIATION:AS40.fsa_assembly.RAST.CDS.2455

65. S hydroxyhexanoyl CoA NAD plus oxidoreductase
   NAD + S Hydroxyhexanoyl CoA <-> H plus + NADH + 3 Oxohexanoyl CoA  (cytosol_0)
   Note: PROTEIN_ASSOCIATION:AS40.fsa_assembly.RAST.CDS.2218

66. Nitrite reductase NADPH
   5 H plus + Nitrite + 3 NADPH -> 3 NADP + 2 H2O + NH3  (cytosol_0)
   Note: PROTEIN_ASSOCIATION:((AS40.fsa_assembly.RAST.CDS.2819 or AS40.fsa_assembly.RAST.CDS.2820) or AS40.fsa_assembly.RAST.CDS.1926)

67. ATP NAD plus 2 phosphotransferase
   ATP + NAD <-> H plus + ADP + NADP  (cytosol_0)
   Note: PROTEIN_ASSOCIATION:AS40.fsa_assembly.RAST.CDS.1845

68. Dihydrolipoamide NAD plus oxidoreductase
   NAD + Dihydrolipoamide <-> H plus + Lipoamide + NADH  (cytosol_0)
   Note: PROTEIN_ASSOCIATION:(AS40.fsa_assembly.RAST.CDS.2740 or AS40.fsa_assembly.RAST.CDS.2782)

69. Glycerol NAD plus oxidoreductase
   NAD + Glycerol <-> H plus + NADH + D Glyceraldehyde  (cytosol_0)
   Note: PROTEIN_ASSOCIATION:(AS40.fsa_assembly.RAST.CDS.3163 or AS40.fsa_assembly.RAST.CDS.3598)

70. protein dithiol NADP plus oxidoreductase
   NADP + Protein dithiol <-> H plus + NADPH + Protein disulfide  (cytosol_0)
   Note: PROTEIN_ASSOCIATION:(AS40.fsa_assembly.RAST.CDS.2160 or AS40.fsa_assembly.RAST.CDS.447)

71. protoheme ferro lyase protoporphyrin forming
   Fe2 plus + Protoporphyrin <-> 2 H plus + Heme  (cytosol_0)
   Note: PROTEIN_ASSOCIATION:AS40.fsa_assembly.RAST.CDS.1646

72. protoheme IX farnesyltransferase
   H2O + Farnesyldiphosphate + Heme -> PPi + H plus + hemeO  (cytosol_0)
   Note: PROTEIN_ASSOCIATION:AS40.fsa_assembly.RAST.CDS.1675

73. ATP CMP phosphotransferase
   H plus + ATP + CMP <-> ADP + CDP  (cytosol_0)
   Note: PROTEIN_ASSOCIATION:AS40.fsa_assembly.RAST.CDS.2525

74. 2 Deoxycytidine diphosphate oxidized thioredoxin 2 oxidoreductase
   CDP + trdrd -> dCDP + H2O + trdox  (cytosol_0)
   Note: PROTEIN_ASSOCIATION:(AS40.fsa_assembly.RAST.CDS.1466 or AS40.fsa_assembly.RAST.CDS.1467)

75. ATP dCDP phosphotransferase
   ATP + dCDP <-> ADP + dCTP  (cytosol_0)
   Note: PROTEIN_ASSOCIATION:AS40.fsa_assembly.RAST.CDS.692

76. dCTP cytidine 5 phosphotransferase
   dCTP + Cytidine <-> H plus + CMP + dCDP  (cytosol_0)
   Note: PROTEIN_ASSOCIATION:AS40.fsa_assembly.RAST.CDS.498

77. 7 methyl trans oct 2 enoyl ACP NAD plus oxidoreductase A specific
   H plus + NADH + 7 methyl trans oct 2 enoyl ACP -> NAD + 7 methyl octanoyl ACP  (cytosol_0)
   Note: PROTEIN_ASSOCIATION:AS40.fsa_assembly.RAST.CDS.3756

78. S 3 Hydroxyhexadecanoyl CoA NAD plus oxidoreductase
   NAD + S 3 Hydroxyhexadecanoyl CoA <-> H plus + NADH + 3 Oxopalmitoyl CoA  (cytosol_0)
   Note: PROTEIN_ASSOCIATION:AS40.fsa_assembly.RAST.CDS.2218

79. ATP dCMP phosphotransferase
   H plus + ATP + dCMP <-> ADP + dCDP  (cytosol_0)
   Note: PROTEIN_ASSOCIATION:AS40.fsa_assembly.RAST.CDS.2525

80. dCTP uridine 5 phosphotransferase
   dCTP + Uridine <-> H plus + dCDP + UMP  (cytosol_0)
   Note: PROTEIN_ASSOCIATION:AS40.fsa_assembly.RAST.CDS.498

81. UDP glucose NAD plus 6 oxidoreductase
   2 NAD + H2O + UDP glucose <-> 3 H plus + 2 NADH + UDPglucuronate  (cytosol_0)
   Note: PROTEIN_ASSOCIATION:(AS40.fsa_assembly.RAST.CDS.1263 or AS40.fsa_assembly.RAST.CDS.477 or AS40.fsa_assembly.RAST.CDS.3009)

82. N6 L 1 3 Dicarboxypropyl L lysine NADP plus oxidoreductase
   NADP + H2O + Saccharopine <-> H plus + NADPH + L Glutamate + 2 Aminoadipate 6 semialdehyde  (cytosol_0)
   Note: PROTEIN_ASSOCIATION:AS40.fsa_assembly.RAST.CDS.1458

83. ATP L glutamate 5 phosphotransferase
   ATP + L Glutamate -> ADP + L Glutamyl 5 phosphate  (cytosol_0)
   Note: PROTEIN_ASSOCIATION:(AS40.fsa_assembly.RAST.CDS.58 or AS40.fsa_assembly.RAST.CDS.2185)

84. L glutamate 5 semialdehyde NADP plus 5 oxidoreductase phosphorylating
   H plus + NADPH + L Glutamyl 5 phosphate -> NADP + Phosphate + L Glutamate5 semialdehyde  (cytosol_0)
   Note: PROTEIN_ASSOCIATION:(AS40.fsa_assembly.RAST.CDS.2184 or AS40.fsa_assembly.RAST.CDS.57)

85. R03314
   L Glutamate5 semialdehyde -> H plus + H2O + 1 Pyrroline 5 carboxylate  (cytosol_0)
   Note: PROTEIN_ASSOCIATION:Unknown

86. Uroporphyrinogen I carboxy lyase
   4 H plus + UroporphyrinogenI -> 4 CO2 + CoproporphyrinogenI  (cytosol_0)
   Note: PROTEIN_ASSOCIATION:AS40.fsa_assembly.RAST.CDS.1638

87. 1 tetradecanoyl sn glycerol 3 phosphate O acyltransferase n C14 0
   H plus + Myristoyl ACP + 1 tetradecanoyl sn glycerol 3 phosphate -> ACP + 1 2 ditetradecanoyl sn glycerol 3 phosphate  (cytosol_0)
   Note: PROTEIN_ASSOCIATION:(AS40.fsa_assembly.RAST.CDS.1166 or AS40.fsa_assembly.RAST.CDS.1398)

88. Acyl carrier protein acetyltransferase
   CoA + Myristoyl ACP <-> Myristoyl CoA + ACP  (cytosol_0)
   Note: PROTEIN_ASSOCIATION:AS40.fsa_assembly.RAST.CDS.831

89. myristoyl CoA acetylCoA C myristoyltransferase
   Acetyl CoA + Myristoyl CoA <-> CoA + 3 Oxopalmitoyl CoA  (cytosol_0)
   Note: PROTEIN_ASSOCIATION:AS40.fsa_assembly.RAST.CDS.2217

90. Tetradecanoyl CoA acceptor 2 3 oxidoreductase
   H plus + Myristoyl CoA + FAD <-> FADH2 + 2E Tetradecenoyl CoA  (cytosol_0)
   Note: PROTEIN_ASSOCIATION:AS40.fsa_assembly.RAST.CDS.545

91. S 3 Hydroxytetradecanoyl CoA hydro lyase
   S 3 Hydroxytetradecanoyl CoA <-> H2O + 2E Tetradecenoyl CoA  (cytosol_0)
   Note: PROTEIN_ASSOCIATION:AS40.fsa_assembly.RAST.CDS.1408

92. stearyl ACP acyl carrier protein transferase
   H plus + CoA + Octodecanoyl ACP <-> ACP + strcoa  (cytosol_0)
   Note: PROTEIN_ASSOCIATION:AS40.fsa_assembly.RAST.CDS.831

93. acyl acyl carrier protein synthetase n C16 1
   ATP + ACP + hexadecenoate -> PPi + 2 H plus + AMP + Hexadecenoyl ACP  (cytosol_0)
   Note: PROTEIN_ASSOCIATION:AS40.fsa_assembly.RAST.CDS.1334

94. 15 methyl trans hexa dec 2 enoyl ACP NAD plus oxidoreductase A specific
   H plus + NADH + 15 methyl trans hexa dec 2 enoyl ACP -> NAD + 15 methyl hexa decanoyl ACP  (cytosol_0)
   Note: PROTEIN_ASSOCIATION:AS40.fsa_assembly.RAST.CDS.3756

95. orotidine 5 phosphate carboxy lyase UMP forming
   H plus + Orotidylic acid -> CO2 + UMP  (cytosol_0)
   Note: PROTEIN_ASSOCIATION:AS40.fsa_assembly.RAST.CDS.143

96. dATP uridine 5 phosphotransferase
   dATP + Uridine <-> H plus + UMP + dADP  (cytosol_0)
   Note: PROTEIN_ASSOCIATION:AS40.fsa_assembly.RAST.CDS.498

97. 5 methyltetrahydrofolate NADP plus oxidoreductase
   NADP + 5 Methyltetrahydrofolate <-> H plus + NADPH + 5 10 Methylenetetrahydrofolate  (cytosol_0)
   Note: PROTEIN_ASSOCIATION:AS40.fsa_assembly.RAST.CDS.233

98. 6 methyl trans oct 2 enoyl ACP NAD plus oxidoreductase A specific
   H plus + NADH + 6 methyl trans oct 2 enoyl ACP -> NAD + 6 methyl octanoyl ACP  (cytosol_0)
   Note: PROTEIN_ASSOCIATION:AS40.fsa_assembly.RAST.CDS.3756

99. Octanoyl CoA oxygen 2 oxidoreductase
   H plus + FAD + Octanoyl CoA <-> FADH2 + 2E Octenoyl CoA  (cytosol_0)
   Note: PROTEIN_ASSOCIATION:(AS40.fsa_assembly.RAST.CDS.1955 or AS40.fsa_assembly.RAST.CDS.545)

100. S Hydroxyoctanoyl CoA hydro lyase
   S Hydroxyoctanoyl CoA <-> H2O + 2E Octenoyl CoA  (cytosol_0)
   Note: PROTEIN_ASSOCIATION:AS40.fsa_assembly.RAST.CDS.1408

101. carbamoyl phosphate N2 succinyl L ornithine carbamoyltransferase
   H plus + Carbamoylphosphate + N2 Succinyl L ornithine -> Phosphate + N Succinyl L citrulline  (cytosol_0)
   Note: PROTEIN_ASSOCIATION:AS40.fsa_assembly.RAST.CDS.2186

102. hexanoyl acyl carrier protein malonyl acyl carrier protein C acyltransferase decarboxylating
   H plus + Malonyl acyl carrierprotein + Hexanoyl ACP -> CO2 + ACP + 3 oxooctanoyl acp  (cytosol_0)
   Note: PROTEIN_ASSOCIATION:AS40.fsa_assembly.RAST.CDS.1335

103. 3R 3 Hydroxyoctanoyl acyl carrier protein NADP plus oxidoreductase
   NADP + R 3 Hydroxyoctanoyl acyl carrier protein <-> H plus + NADPH + 3 oxooctanoyl acp  (cytosol_0)
   Note: PROTEIN_ASSOCIATION:AS40.fsa_assembly.RAST.CDS.3035

104. Phosphatidylserine decarboxylase n C14 0
   2 H plus + phosphatidylserine ditetradecanoyl -> CO2 + phosphatidylethanolamine ditetradecanoyl  (cytosol_0)
   Note: PROTEIN_ASSOCIATION:AS40.fsa_assembly.RAST.CDS.707

105. carbamate hydro lyase
   2 H plus + Carbamate -> CO2 + NH3  (cytosol_0)
   Note: PROTEIN_ASSOCIATION:Unknown

106. R04049
   NAD + 2 Deoxy D gluconate <-> H plus + NADH + 3 Dehydro 2 deoxy D gluconate  (cytosol_0)
   Note: PROTEIN_ASSOCIATION:(AS40.fsa_assembly.RAST.CDS.3654 or AS40.fsa_assembly.RAST.CDS.425)

107. 12 methyl trans tetra dec 2 enoyl ACP NAD plus oxidoreductase A specific
   H plus + NADH + 12 methyl trans tetra dec 2 enoyl ACP -> NAD + 12 methyl tetra decanoyl ACP  (cytosol_0)
   Note: PROTEIN_ASSOCIATION:AS40.fsa_assembly.RAST.CDS.3756

108. inosine 5 phosphate NADP plus oxidoreductase aminating
   2 H plus + NADPH + GMP -> IMP + NADP + NH3  (cytosol_0)
   Note: PROTEIN_ASSOCIATION:AS40.fsa_assembly.RAST.CDS.2911

109. IMP L aspartate ligase GDP forming
   IMP + L Aspartate + GTP -> 2 H plus + Phosphate + GDP + Adenylosuccinate  (cytosol_0)
   Note: PROTEIN_ASSOCIATION:AS40.fsa_assembly.RAST.CDS.42

110. quinone reductase
   H plus + NADH + 2 Demethylmenaquinone 8 -> NAD + 2 Demethylmenaquinol 8  (cytosol_0)
   Note: PROTEIN_ASSOCIATION:(AS40.fsa_assembly.RAST.CDS.2783 or AS40.fsa_assembly.RAST.CDS.668)

111. fumarate reductase
   Fumarate + 2 Demethylmenaquinol 8 -> Succinate + 2 Demethylmenaquinone 8  (cytosol_0)
   Note: PROTEIN_ASSOCIATION:Unknown

112. N Succinyl LL 2 6 diaminoheptanedioate amidohydrolase
   H2O + N Succinyl L 2 6 diaminopimelate <-> Succinate + LL 2 6 Diaminopimelate  (cytosol_0)
   Note: PROTEIN_ASSOCIATION:AS40.fsa_assembly.RAST.CDS.886

113. O Succinyl L homoserine succinate lyase adding cysteine
   L Cysteine + O Succinyl L homoserine <-> H plus + Succinate + L Cystathionine  (cytosol_0)
   Note: PROTEIN_ASSOCIATION:(AS40.fsa_assembly.RAST.CDS.2968 or AS40.fsa_assembly.RAST.CDS.264 or AS40.fsa_assembly.RAST.CDS.262)

114. Phosphatidylserine decarboxylase n C18 0
   2 H plus + phosphatidylserine dioctadecanoyl -> CO2 + phosphatidylethanolamine dioctadecanoyl  (cytosol_0)
   Note: PROTEIN_ASSOCIATION:AS40.fsa_assembly.RAST.CDS.707

115. ATP AMP phosphotransferase
   H plus + ATP + AMP <-> 2 ADP  (cytosol_0)
   Note: PROTEIN_ASSOCIATION:AS40.fsa_assembly.RAST.CDS.1713

116. dCMP aminohydrolase
   H plus + H2O + dCMP -> NH3 + dUMP  (cytosol_0)
   Note: PROTEIN_ASSOCIATION:AS40.fsa_assembly.RAST.CDS.985

117. 2 Deoxyuridine 5 monophosphate phosphohydrolase
   H2O + dUMP -> Phosphate + Deoxyuridine  (cytosol_0)
   Note: PROTEIN_ASSOCIATION:((AS40.fsa_assembly.RAST.CDS.3764 or AS40.fsa_assembly.RAST.CDS.3765) or AS40.fsa_assembly.RAST.CDS.1770 or AS40.fsa_assembly.RAST.CDS.1770 or AS40.fsa_assembly.RAST.CDS.3230)

118. ATP deoxyuridine 5 phosphotransferase
   ATP + Deoxyuridine -> H plus + ADP + dUMP  (cytosol_0)
   Note: PROTEIN_ASSOCIATION:AS40.fsa_assembly.RAST.CDS.1174

119. Dodecanoyl acyl carrier protein malonyl CoA C acyltransferasedecarboxylating oxoacyl and enoyl reducing
   2 H plus + NADH + 2E Dodecenoyl acp -> NAD + Dodecanoyl ACP  (cytosol_0)
   Note: PROTEIN_ASSOCIATION:AS40.fsa_assembly.RAST.CDS.3756

120. dodecanoyl acyl carrier protein malonyl acyl carrier protein C acyltransferase decarboxylating
   Malonyl acyl carrierprotein + Dodecanoyl ACP -> CO2 + ACP + 3 oxotetradecanoyl acp  (cytosol_0)
   Note: PROTEIN_ASSOCIATION:AS40.fsa_assembly.RAST.CDS.1335

121. 3R 3 Hydroxytetradecanoyl acyl carrier protein NADP plus oxidoreductase
   NADP + HMA <-> NADPH + 3 oxotetradecanoyl acp  (cytosol_0)
   Note: PROTEIN_ASSOCIATION:AS40.fsa_assembly.RAST.CDS.3035

122. Acyl carrier protein acetyltransferase
   H plus + CoA + hexadecanoyl acp <-> ACP + Palmitoyl CoA  (cytosol_0)
   Note: PROTEIN_ASSOCIATION:AS40.fsa_assembly.RAST.CDS.831

123. Palmitoyl CoA oxygen 2 oxidoreductase
   H plus + FAD + Palmitoyl CoA <-> FADH2 + 2E Hexadecenoyl CoA  (cytosol_0)
   Note: PROTEIN_ASSOCIATION:(AS40.fsa_assembly.RAST.CDS.1955 or AS40.fsa_assembly.RAST.CDS.545)

124. S 3 Hydroxyhexadecanoyl CoA hydro lyase
   S 3 Hydroxyhexadecanoyl CoA <-> H2O + 2E Hexadecenoyl CoA  (cytosol_0)
   Note: PROTEIN_ASSOCIATION:AS40.fsa_assembly.RAST.CDS.1408

125. Acyl carrier protein 4 pantetheine phosphohydrolase
   H2O + ACP -> 2 H plus + Phosphopantetheine + apo ACP  (cytosol_0)
   Note: PROTEIN_ASSOCIATION:AS40.fsa_assembly.RAST.CDS.2518

126. ATP cobIyrinic acid a c diamide Cobeta adenosyltransferase
   H plus + ATP + CobIyrinate diamide -> Triphosphate + Adenosyl cobyrinate diamide  (cytosol_0)
   Note: PROTEIN_ASSOCIATION:AS40.fsa_assembly.RAST.CDS.2121

127. 2 amino 4 hydroxy 6 erythro 1 2 3 trihydroxypropyl dihydropteridine triphosphate lyase
   7 8 Dihydroneopterin 3 triphosphate <-> Triphosphate + 6 Pyruvoyltetrahydropterin  (cytosol_0)
   Note: PROTEIN_ASSOCIATION:AS40.fsa_assembly.RAST.CDS.526

128. adenylate kinase Inorganic triphosphate
   AMP + Triphosphate <-> PPi + ADP  (cytosol_0)
   Note: PROTEIN_ASSOCIATION:AS40.fsa_assembly.RAST.CDS.1713

129. polyphosphate kinase
   PPi + H plus + ATP <-> ADP + Triphosphate  (cytosol_0)
   Note: PROTEIN_ASSOCIATION:AS40.fsa_assembly.RAST.CDS.3231

130. rxn42230
   2 ATP + Reduced Flavoproteins + 2 CbiII <-> 3 H plus + 2 Triphosphate + 2 Adenosyl cobinamide + Oxidized Flavoproteins  (cytosol_0)
   Note: PROTEIN_ASSOCIATION:AS40.fsa_assembly.RAST.CDS.2121

131. Adenine aminohydrolase
   H plus + H2O + Adenine -> HYXN + NH3  (cytosol_0)
   Note: PROTEIN_ASSOCIATION:AS40.fsa_assembly.RAST.CDS.2811

132. IMP diphosphate phospho D ribosyltransferase
   PRPP + HYXN -> PPi + H plus + IMP  (cytosol_0)
   Note: PROTEIN_ASSOCIATION:AS40.fsa_assembly.RAST.CDS.1713

133. Lauroyl CoA acceptor 2 3 oxidoreductase
   H plus + FAD + Lauroyl CoA <-> FADH2 + 2E Dodecenoyl CoA  (cytosol_0)
   Note: PROTEIN_ASSOCIATION:(AS40.fsa_assembly.RAST.CDS.1955 or AS40.fsa_assembly.RAST.CDS.545)

134. S 3 Hydroxydodecanoyl CoA hydro lyase
   S 3 Hydroxydodecanoyl CoA <-> H2O + 2E Dodecenoyl CoA  (cytosol_0)
   Note: PROTEIN_ASSOCIATION:AS40.fsa_assembly.RAST.CDS.1408

135. NAD dependent threonine 4 phosphate dehydrogenase
   NAD + 4 Phosphonooxy threonine <-> H plus + NADH + 2 Amino 3 oxo 4 phosphonooxybutyrate  (cytosol_0)
   Note: PROTEIN_ASSOCIATION:AS40.fsa_assembly.RAST.CDS.1080

136. dGTP pyruvate 2 O phosphotransferase
   Pyruvate + dGTP <-> H plus + Phosphoenolpyruvate + dGDP  (cytosol_0)
   Note: PROTEIN_ASSOCIATION:AS40.fsa_assembly.RAST.CDS.1338

137. phosphoenolpyruvate N acetyl D mannosamine C 1 carboxyvinyltransferase phosphate hydrolysing 2 carboxy 2 oxoethyl forming
   Phosphoenolpyruvate + H2O + N Acetyl D mannosamine -> Phosphate + Neu5Ac  (cytosol_0)
   Note: PROTEIN_ASSOCIATION:(AS40.fsa_assembly.RAST.CDS.289 or AS40.fsa_assembly.RAST.CDS.1251)

138. CTP N acetylneuraminate cytidylyltransferase
   CTP + Neu5Ac -> PPi + H plus + CMP N acetylneuraminate  (cytosol_0)
   Note: PROTEIN_ASSOCIATION:AS40.fsa_assembly.RAST.CDS.1252

139. sn Glycerol 3 phosphate NADP plus 2 oxidoreductase
   NADP + Glycerol 3 phosphate <-> H plus + NADPH + Glycerone phosphate  (cytosol_0)
   Note: PROTEIN_ASSOCIATION:AS40.fsa_assembly.RAST.CDS.1053

140. 3 Hydroxyoctodecanoyl ACP NADP plus oxidoreductase
   H plus + NADPH + 3 Oxooctodecanoyl ACP <-> NADP + 3 Hydroxyoctodecanoyl ACP  (cytosol_0)
   Note: PROTEIN_ASSOCIATION:AS40.fsa_assembly.RAST.CDS.3035

141. trans Octodec 2 enoyl ACP hydro lyase
   3 Hydroxyoctodecanoyl ACP <-> H2O + trans Octodec 2 enoyl ACP  (cytosol_0)
   Note: PROTEIN_ASSOCIATION:AS40.fsa_assembly.RAST.CDS.3029

142. L Histidinol NAD plus oxidoreductase
   NAD + L Histidinol <-> H plus + NADH + L Histidinal  (cytosol_0)
   Note: PROTEIN_ASSOCIATION:AS40.fsa_assembly.RAST.CDS.3048

143. L Kynurenine NADPH oxygen oxidoreductase 3 hydroxylating
   H plus + NADPH + O2 + L Kynurenine -> NADP + H2O + 3 Hydroxy L kynurenine  (cytosol_0)
   Note: PROTEIN_ASSOCIATION:AS40.fsa_assembly.RAST.CDS.736

144. 3 Hydroxy L kynurenine hydrolase
   H2O + 3 Hydroxy L kynurenine -> H plus + L Alanine + 3 Hydroxyanthranilate  (cytosol_0)
   Note: PROTEIN_ASSOCIATION:AS40.fsa_assembly.RAST.CDS.735

145. RXN0 6977c
   H2O + L alanylglycine <-> Glycine + L Alanine  (cytosol_0)
   Note: PROTEIN_ASSOCIATION:AS40.fsa_assembly.RAST.CDS.2322

146. RXN0 6987c
   H2O + gly asp L <-> Glycine + L Aspartate  (cytosol_0)
   Note: PROTEIN_ASSOCIATION:AS40.fsa_assembly.RAST.CDS.2322

147. Gly Phe aminopeptidase
   H2O + Gly Phe <-> Glycine + L Phenylalanine  (cytosol_0)
   Note: PROTEIN_ASSOCIATION:AS40.fsa_assembly.RAST.CDS.2322

148. 5 10 Methylenetetrahydrofolate glycine hydroxymethyltransferase
   H2O + Glycine + 5 10 Methylenetetrahydrofolate <-> L Serine + Tetrahydrofolate  (cytosol_0)
   Note: PROTEIN_ASSOCIATION:AS40.fsa_assembly.RAST.CDS.3375

149. acetyl CoA L serine O acetyltransferase
   Acetyl CoA + L Serine -> CoA + O Acetyl L serine  (cytosol_0)
   Note: PROTEIN_ASSOCIATION:(AS40.fsa_assembly.RAST.CDS.1261 or AS40.fsa_assembly.RAST.CDS.239)

150. O3 acetyl L serine thiosulfate 2 amino 2 carboxyethyltransferase reducing L cysteine forming
   O Acetyl L serine + H2S2O3 + trdrd -> H plus + L Cysteine + Acetate + Sulfite + trdox  (cytosol_0)
   Note: PROTEIN_ASSOCIATION:AS40.fsa_assembly.RAST.CDS.238

151. Acetate CoA ligase AMP forming
   CoA + ATP + Acetate -> PPi + H plus + Acetyl CoA + AMP  (cytosol_0)
   Note: PROTEIN_ASSOCIATION:AS40.fsa_assembly.RAST.CDS.1991

152. acetyl CoA phosphate acetyltransferase
   Acetyl CoA + Phosphate -> CoA + Acetylphosphate  (cytosol_0)
   Note: PROTEIN_ASSOCIATION:AS40.fsa_assembly.RAST.CDS.229

153. ATP acetate phosphotransferase
   ADP + Acetylphosphate -> ATP + Acetate  (cytosol_0)
   Note: PROTEIN_ASSOCIATION:AS40.fsa_assembly.RAST.CDS.230

154. 3 hydroxy 3 4 methylpent 3 en 1 ylglutaryl CoA acetate lyase 7 methyl 3 oxooct 6 enoyl CoA forming
   3 Hydroxy 3 4 methylpent 3 en 1 ylglutaryl CoA <-> Acetate + 7 Methyl 3 oxo 6 octenoyl CoA  (cytosol_0)
   Note: PROTEIN_ASSOCIATION:AS40.fsa_assembly.RAST.CDS.2406

155. N2 Acetyl L ornithine amidohydrolase
   H2O + N Acetylornithine <-> Acetate + Ornithine  (cytosol_0)
   Note: PROTEIN_ASSOCIATION:AS40.fsa_assembly.RAST.CDS.886

156. UDP 3 O 3R 3 hydroxymyristoyl N acetylglucosamine amidohydrolase
   H2O + UDP 3 O beta hydroxymyristoyl N acetylglucosamine <-> Acetate + UDP 3 O beta hydroxymyristoyl D glucosamine  (cytosol_0)
   Note: PROTEIN_ASSOCIATION:AS40.fsa_assembly.RAST.CDS.3029

157. N acetyl L citrulline amidohydrolase
   H2O + N Acetyl L citrulline <-> Acetate + Citrulline  (cytosol_0)
   Note: PROTEIN_ASSOCIATION:AS40.fsa_assembly.RAST.CDS.886

158. L Citrulline L aspartate ligase AMP forming
   ATP + L Aspartate + Citrulline -> PPi + 2 H plus + AMP + L Argininosuccinate  (cytosol_0)
   Note: PROTEIN_ASSOCIATION:AS40.fsa_assembly.RAST.CDS.2180

159. formamidopyrimidine nucleoside triphosphate amidohydrolase
   H2O + Formamidopyrimidine nucleoside triphosphate <-> H plus + Formate + 2 5 Diaminopyrimidine nucleoside triphosphate  (cytosol_0)
   Note: PROTEIN_ASSOCIATION:(AS40.fsa_assembly.RAST.CDS.2738 or AS40.fsa_assembly.RAST.CDS.192)

160. Formate NAD plus oxidoreductase
   NAD + Formate -> NADH + CO2  (cytosol_0)
   Note: PROTEIN_ASSOCIATION:AS40.fsa_assembly.RAST.CDS.2818

161. 4 amino 2 methyl 5 phosphomethylpyrimidine synthetase
   NAD + H2O + AIR <-> 4 H plus + NADH + 2 Formate + 4 Amino 5 phosphomethyl 2 methylpyrimidine  (cytosol_0)
   Note: PROTEIN_ASSOCIATION:AS40.fsa_assembly.RAST.CDS.2473

162. thiC gene name
   S Adenosyl L methionine + AIR <-> H plus + Formate + L Methionine + 5 Deoxyadenosine + 4 Amino 5 phosphomethyl 2 methylpyrimidine + CO  (cytosol_0)
   Note: PROTEIN_ASSOCIATION:AS40.fsa_assembly.RAST.CDS.2473

163. L methionine oxidized thioredoxin S oxidoreductase
   H2O + trdox + L Methionine <-> trdrd + L Methionine S oxide  (cytosol_0)
   Note: PROTEIN_ASSOCIATION:(AS40.fsa_assembly.RAST.CDS.726 or AS40.fsa_assembly.RAST.CDS.876 or AS40.fsa_assembly.RAST.CDS.872)

164. O acetyl L homoserine acetate lyase L homocysteine forming
   H2S2O3 + trdrd + O Acetyl L homoserine -> H plus + Homocysteine + Acetate + Sulfite + trdox  (cytosol_0)
   Note: PROTEIN_ASSOCIATION:(AS40.fsa_assembly.RAST.CDS.2968 or AS40.fsa_assembly.RAST.CDS.264 or AS40.fsa_assembly.RAST.CDS.262)

165. nitric oxide oxidized azurin oxidoreductase
   H2O + NO + Oxidized azurin <-> 2 H plus + Nitrite + Reduced azurin  (cytosol_0)
   Note: PROTEIN_ASSOCIATION:AS40.fsa_assembly.RAST.CDS.940

166. 8 methyl trans dec 2 enoyl ACP NAD plus oxidoreductase A specific
   H plus + NADH + 8 methyl trans dec 2 enoyl ACP -> NAD + 8 methyl decanoyl ACP  (cytosol_0)
   Note: PROTEIN_ASSOCIATION:AS40.fsa_assembly.RAST.CDS.3756

167. 14 methyl trans pentadec 2 enoyl ACP NAD plus oxidoreductase A specific
   H plus + NADH + 14 methyl trans pentadec 2 enoyl ACP -> NAD + 14 methyl pentadecanoyl ACP  (cytosol_0)
   Note: PROTEIN_ASSOCIATION:AS40.fsa_assembly.RAST.CDS.3756

168. 13 methyl trans tetra dec 2 enoyl ACP NAD plus oxidoreductase A specific
   H plus + NADH + 13 methyl trans tetra dec 2 enoyl ACP -> NAD + 13 methyl tetra decanoyl ACP  (cytosol_0)
   Note: PROTEIN_ASSOCIATION:AS40.fsa_assembly.RAST.CDS.3756

169. S dihydroorotate amidohydrolase
   H2O + S Dihydroorotate <-> H plus + N Carbamoyl L aspartate  (cytosol_0)
   Note: PROTEIN_ASSOCIATION:(AS40.fsa_assembly.RAST.CDS.980 or AS40.fsa_assembly.RAST.CDS.3747)

170. L Homoserine NAD plus oxidoreductase
   NAD + L Homoserine <-> H plus + NADH + L Aspartate4 semialdehyde  (cytosol_0)
   Note: PROTEIN_ASSOCIATION:(AS40.fsa_assembly.RAST.CDS.3200 or AS40.fsa_assembly.RAST.CDS.263)

171. L Aspartate 4 semialdehyde NADP plus oxidoreductase phosphorylating
   H plus + NADPH + 4 Phospho L aspartate -> NADP + Phosphate + L Aspartate4 semialdehyde  (cytosol_0)
   Note: PROTEIN_ASSOCIATION:AS40.fsa_assembly.RAST.CDS.1171